Ubiquinone and other terpenoid-quinone biosynthesis in Pelotomaculum thermopropionicum SI
Subsystem of Pelotomaculum_0 (cgj-tang/MAMBO_MCMC_run), a genome-scale metabolic model of Pelotomaculum thermopropionicum SI. It holds 8 reactions and 4 genes.
The model file names no subsystems; reactions are grouped by the subsystem or pathway that their identifiers have in BiGG, VMH, KEGG or MetaCyc, so a group may be only a fragment of its pathway.

1. L-Tyrosine:2-oxoglutarate aminotransferase (rxn00527_c0), EC 2.6.1.1, 2.6.1.5, 2.6.1.57
   2-Oxoglutarate + L-Tyrosine ⇌ L-Glutamate + p-hydroxyphenylpyruvate  (cytosol_0)
   Genes: ((fig|370438.4.peg.1610) or (fig|370438.4.peg.2020) or (fig|370438.4.peg.3185)) or (fig|370438.4.peg.1610) or (unknown gene and (fig|370438.4.peg.2859))

2. S adenosyl L methionine 3 all trans octaprenylbenzene 1 2 diol 2 O methyltransferase (rxn03395_c0), EC 2.1.1.222
   S-Adenosyl-L-methionine + 2-Octaprenyl-6-hydroxyphenol → S-Adenosyl-homocysteine + H+ + 2-Octaprenyl-6-methoxyphenol  (cytosol_0)
   Genes: unknown gene

3. rxn03397_c0, EC 2.1.1.201
   S-Adenosyl-L-methionine + 2-Octaprenyl-6-methoxy-1,4-benzoquinone → S-Adenosyl-homocysteine + H+ + 2-Octaprenyl-3-methyl-6-methoxy-1,4-benzoquinone  (cytosol_0)
   Genes: unknown gene

4. 2 Octaprenyl 3 methyl 6 methoxy 1 4 benzoquinone NADPH2 oxygen oxidoreductase (rxn04139_c0), EC 1.14.13.-
   NADPH + O2 + H+ + 2-Octaprenyl-3-methyl-6-methoxy-1,4-benzoquinone → H2O + NADP + 2-Octaprenyl-3-methyl-5-hydroxy-6-methoxy-1,4-benzoquinone  (cytosol_0)
   Genes: unknown gene

5. 3-demethylubiquinone-9 3-o-methyltransferase (rxn11946_c0), EC 2.1.1.64
   S-Adenosyl-L-methionine + 2-Octaprenyl-3-methyl-5-hydroxy-6-methoxy-1,4-benzoquinone → S-Adenosyl-homocysteine + H+ + Ubiquinone-8  (cytosol_0)
   Genes: unknown gene

6. chorismate pyruvate-lyase (4-hydroxybenzoate-forming) (rxn00966_c0), EC 4.1.3.40
   Chorismate → Pyruvate + 4-Hydroxybenzoate  (cytosol_0)
   Genes: unknown gene

7. all trans octaprenyl diphosphate 4 hydroxybenzoate 3 octaprenyltransferase (rxn03893_c0), EC 2.5.1.-, 2.5.1.39
   4-Hydroxybenzoate + Farnesylfarnesylgeraniol → PPi + H+ + 3-Octaprenyl-4-hydroxybenzoate  (cytosol_0)
   Genes: unknown gene

8. 3 octaprenyl 4 hydroxybenzoate carboxy lyase (rxn03393_c0), EC 4.1.1.-
   H+ + 3-Octaprenyl-4-hydroxybenzoate → CO2 + 2-Octaprenylphenol  (cytosol_0)
   Genes: unknown gene